# Cardiolipin Biosynthesis CL(10:0/i-16:0/18:2(9Z,11Z)/22:0) (SMP0181700)

Organism: Homo sapiens
Category: Metabolic

## Summary
Cardiolipin (CL) is an important component of the inner mitochondrial membrane where it constitutes about 20% of the total lipid composition. It is essential for the optimal function of numerous enzymes that are involved in mitochondrial energy metabolism (Wikipedia). Cardiolipin biosynthesis occurs mainly in the mitochondria, but there also exists an alternative synthesis route for CDP-diacylglycerol that takes place in the endoplasmic reticulum. This second route may supplement this pathway. All membrane-localized enzymes are coloured dark green in the image. First, dihydroxyacetone phosphate (or glycerone phosphate) from glycolysis is used by the cytosolic enzyme glycerol-3-phosphate dehydrogenase [NAD(+)] to synthesize sn-glycerol 3-phosphate. Second, the mitochondrial outer membrane enzyme glycerol-3-phosphate acyltransferase esterifies an acyl-group to the sn-1 position of sn-glycerol 3-phosphate to form 1-acyl-sn-glycerol 3-phosphate (lysophosphatidic acid or LPA). Third, the enzyme 1-acyl-sn-glycerol-3-phosphate acyltransferase converts LPA into phosphatidic acid (PA or 1,2-diacyl-sn-glycerol 3-phosphate) by esterifying an acyl-group to the sn-2 position of the glycerol backbone. PA is then transferred to the inner mitochondrial membrane to continue cardiolipin synthesis. Fourth, magnesium-dependent phosphatidate cytidylyltransferase catalyzes the conversion of PA into CDP-diacylglycerol. Fifth, CDP-diacylglycerol--glycerol-3-phosphate 3-phosphatidyltransferase synthesizes phosphatidylglycerophosphate (PGP). Sixth, phosphatidylglycerophosphatase and protein-tyrosine phosphatase dephosphorylates PGP to form phosphatidylglycerol (PG). Last, cardiolipin synthase catalyzes the synthesis of cardiolipin by transferring a phosphatidyl group from a second CDP-diacylglycerol to PG. It requires a divalent metal cation cofactor.

## References
PMID 16678169, PMID 21173190, PMID 22409430, PMID 16460752, PMID 24549054, PMID 7772607, PMID 14702039, PMID 17974005